Folate Biosynthesis (SMP0435183)

Organism: Bacteroides fragilis 638R
Category: Metabolite Pathway / Metabolic
Propagated by homology from SMP0000925

Description
The biosynthesis of folic acid begins as a product of purine nucleotides de novo biosynthesis pathway. Purine nucleotides are involved in a reaction with water through a GTP cyclohydrolase 1 protein complex, resulting in a hydrogen ion, formic acid and 7,8-dihydroneopterin 3-triphosphate. The latter compound is dephosphorylated through a dihydroneopterin triphosphate pyrophosphohydrolase resulting in the release of a pyrophosphate, hydrogen ion and 7,8-dihydroneopterin 3-phosphate. The latter product reacts with water spontaneously resulting in the release of a phosphate and a 7,8 -dihydroneopterin. 7,8 -dihydroneopterin reacts with a dihydroneopterin aldolase, releasing a glycoaldehyde and 6-hydroxymethyl-7,9-dihydropterin. Continuing, 6-hydroxymethyl-7,9-dihydropterin is phosphorylated with a ATP-driven 6-hydroxymethyl-7,8-dihydropterin pyrophosphokinase resulting in a (2-amino-4-hydroxy-7,8-dihydropteridin-6-yl)methyl diphosphate. Chorismate is metabolized by reacting with L-glutamine through a 4-amino-4-deoxychorismate synthase resulting in L-glutamic acid and 4-amino-4-deoxychorismate. The latter product is then catalyzed via an aminodeoxychorismate lyase resulting in pyruvic acid, hydrogen ion and p-aminobenzoic acid. (2-amino-4-hydroxy-7,8-dihydropteridin-6-yl)methyl diphosphate and p-aminobenzoic acid react with the help of a dihydropteroate synthase resulting in pyrophosphate and 7,8-dihydropteroic acid. This compound then reacts with L-glutamic acid through an ATP driven bifunctional folylpolyglutamate synthease / dihydrofolate synthease resulting in a 7,8-dihydrofolate monoglutamate. 7,8-dihydrofolate monoglutamate is then reduced via a NADPH mediated dihydrofolate reductase resulting in a tetrahydrofate which will continue and become a metabolite of the folate pathway